One subsystem of KBase model GCF_000397205.1, a genome-scale metabolic model of Pseudomonas protegens CHA0: 9 reactions and 9 genes.
The model file names no subsystems; reactions are grouped by the subsystem or pathway that their identifiers have in BiGG, VMH, KEGG or MetaCyc, so a group may be only a fragment of its pathway.

reaction | equation | compartment | EC | gene rule | PMID
D-ribulose 5-phosphate formate-lyase (L-3,4-dihydroxybutan-2-one 4-phosphate-forming) | D-Ribulose5-phosphate → Formate + H+ + 3-4-dihydroxy-2-butanone4-phosphate | cytosol | 4.1.99.12 | PFLCHA0_RS27275 and PFLCHA0_RS27245 and PFLCHA0_RS05260 | -
5-amino-6-(D-ribitylamino)uracil butanedionetransferase | 4--1-D-Ribitylamino-5-aminouracil + 3-4-dihydroxy-2-butanone4-phosphate ⇌ 2 H2O + Phosphate + H+ + 6-7-Dimethyl-8--1-D-ribityllumazine | cytosol | 2.5.1.78 | PFLCHA0_RS27270 and PFLCHA0_RS22885 | -
6,7-Dimethyl-8-(1-D-ribityl)lumazine:6,7-dimethyl-8-(1-D-ribityl)lumazine 2,3-butanediyltransferase | H+ + 2 6-7-Dimethyl-8--1-D-ribityllumazine → Riboflavin + 4--1-D-Ribitylamino-5-aminouracil | cytosol | 2.5.1.9 | PFLCHA0_RS27280 | -
ATP:riboflavin 5'-phosphotransferase | ATP + Riboflavin ⇌ ADP + FMN + H+ | cytosol | 2.7.1.26 | PFLCHA0_RS26400 | -
ATP:FMN adenylyltransferase | ATP + FMN → PPi + FAD | cytosol | 2.7.7.2 | PFLCHA0_RS26400 | -
GTP 7,8-8,9-dihydrolase (diphosphate-forming) | 3 H2O + GTP → PPi + Formate + 3 H+ + 2,5-Diamino-6-(5'-phosphoribosylamino)-4-pyrimidineone | cytosol | 3.5.4.25 | PFLCHA0_RS27275 and PFLCHA0_RS27245 and PFLCHA0_RS05260 | -
2,5-Diamino-6-hydroxy-4-(5-phosphoribosylamino)-pyrimidine 2-aminohydrolase | H2O + H+ + 2,5-Diamino-6-(5'-phosphoribosylamino)-4-pyrimidineone → NH3 + 5-Amino-6--5-phosphoribosylaminouracil | cytosol | 3.5.4.26 | PFLCHA0_RS27285 and PFLCHA0_RS05250 | -
5-amino-6-(5-phosphoribitylamino)uracil:NADP+ 1'-oxidoreductase | NADP + 5-Amino-6--5-phosphoribitylaminouracil ⇌ NADPH + H+ + 5-Amino-6--5-phosphoribosylaminouracil | cytosol | 1.1.1.193 | PFLCHA0_RS27285 and PFLCHA0_RS05250 | -
pyrimidine phosphatase | H2O + 5-Amino-6--5-phosphoribitylaminouracil → Phosphate + 4--1-D-Ribitylamino-5-aminouracil | cytosol | 3.1.3.-, 3.1.3.104 | - | -

Genes: PFLCHA0_RS27275, PFLCHA0_RS27245, PFLCHA0_RS05260, PFLCHA0_RS26400, PFLCHA0_RS27270, PFLCHA0_RS22885, PFLCHA0_RS27280, PFLCHA0_RS27285, PFLCHA0_RS05250

Subsystem: Riboflavin metabolism